One subsystem of 53346.53 (emmamglass/Bacterial_Pathogens_GENRE_Database), a genome-scale metabolic model of Enterococcus mundtii: 4 reactions and 9 genes.
The model file names no subsystems; reactions are grouped by the subsystem or pathway that their identifiers have in BiGG, VMH, KEGG or MetaCyc, so a group may be only a fragment of its pathway.
Identifiers like emu:EMQU_1586 are KEGG genes, often of other species, which seem to stand in for this genome's matching genes.

- LacCer + H2O ⇌ alpha-D-Galactose + Glucocerebroside in the cytosol. R06099 (EC 3.2.1.23), encoded by emu:EMQU_1586 or tsc:TSC_c19250 or fmg:HYN48_03960 or grc:GI584_08315 or emu:EMQU_1585.
- Digalactosylceramide + H2O ⇌ Cerebroside + beta D-Galactose in the cytosol. Digalactosylceramide galactohydrolase (EC 3.2.1.22), encoded by emu:EMQU_1587 or emu:EMQU_1388.
- Sulfatide + H2O ⇌ Sulfate + H+ + Cerebroside in the cytosol. Sulfatide sulfohydrolase (EC 3.1.6.1, 3.1.6.8), encoded by vir:X953_15095.
- 5-acetamido-3,5-dideoxy-D-glycero-beta-D-galacto-non-2-ulopyranosonate + Cerebroside ⇌ GM4 + H2O in the cytosol. Acylneuraminyl hydrolase (EC 3.2.1.18), encoded by smb:smi_0601.

Genes: emu:EMQU_1586, tsc:TSC_c19250, fmg:HYN48_03960, grc:GI584_08315, emu:EMQU_1585, emu:EMQU_1587, emu:EMQU_1388, vir:X953_15095, smb:smi_0601

Subsystem: Sphingolipid metabolism